Amino Acid Metabolism in an organism or community that the file does not name
Subsystem of SRR9220420.asm1 (Gibbons-Lab/2021_microbiome_course_data), a genome-scale metabolic model of an organism or community that the file does not name. It holds 53 reactions and 24 genes.
The model file names no subsystems; reactions are grouped by the subsystem or pathway that their identifiers have in BiGG, VMH, KEGG or MetaCyc, so a group may be only a fragment of its pathway.

1. 2 methylbutanal dehydrogenase acid forming
   2 methylbutyraldehyde + H2O + NAD+ <-> 2 methyl butanoic acid + 2 H+ + NADH  (cytosol)

2. Acetolactate synthase, EC 2.2.1.6
   (S)-2-Acetolactate + Thiamine diphosphate <-> Hydroxy ethyl Thiamin diphosphate + Pyruvate  (cytosol)

3. O3-Acetyl-L-serine acetate-lyase (adding hydrogen sulfide)
   O-Acetyl-L-serine + Reduced thioredoxin + Thiosulfate -> Acetate + L-Cysteine + Sulfite + Oxidized thioredoxin + H+  (cytosol)
   Genes: k141_1_22

4. Aspartate transaminase
   2-Oxoglutarate + L-Cysteine -> L-Glutamate + Mercaptopyruvate  (cytosol)
   Genes: k141_54_1

5. Aminopeptidase
   Ala L glu L + H2O <-> L-Alanine + L-Glutamate  (cytosol)
   Genes: k141_34_64

6. Aminopeptidase
   Ala-Gln + H2O <-> L-Alanine + L-Glutamine  (cytosol)
   Genes: k141_34_64

7. Aminopeptidase
   Ala L asp L + H2O <-> L-Alanine + L-Aspartate  (cytosol)
   Genes: k141_34_64

8. Aminopeptidase
   H2O + H+ + Met L ala L C8H16N2O3S <-> L-Alanine + L-Methionine  (cytosol)
   Genes: k141_34_64

9. Aminopeptidase
   Ala-L-Thr-L + H2O <-> L-Alanine + L-Threonine  (cytosol)
   Genes: k141_34_64

10. Aminopeptidase
   L-alanylglycine + H2O <-> L-Alanine + Glycine  (cytosol)
   Genes: k141_34_64

11. Aminopeptidase
   Ala-Leu + H2O <-> L-Alanine + L-Leucine  (cytosol)
   Genes: k141_34_64

12. Aminopeptidase
   Ala-His + H2O <-> L-Alanine + L-Histidine  (cytosol)
   Genes: k141_34_64

13. Gly-Leu aminopeptidase
   Gly-Leu + H2O <-> Glycine + L-Leucine + H+  (cytosol)
   Genes: k141_34_64

14. Aminopeptidase
   Gly asn L + H2O <-> L-Asparagine + Glycine  (cytosol)
   Genes: k141_34_64

15. Aminopeptidase
   Gly asp L + H2O <-> L-Aspartate + Glycine  (cytosol)
   Genes: k141_34_64

16. Argininosuccinate synthase, reversible
   L-Aspartate + ATP + L-Citrulline -> AMP + N(omega)-(L-Arginino)succinate + Diphosphate + H+  (cytosol)
   Genes: k141_32_59

17. L-Aspartate 2-oxoglutarate aminotransferase
   L-Arogenate + Oxaloacetate <-> L-Aspartate + Prephenate + H+  (cytosol)
   Genes: k141_34_29

18. Aminopeptidase
   Gly-Gln + H2O <-> L-Glutamine + Glycine  (cytosol)
   Genes: k141_34_64

19. Carbamoyl-phosphate synthase (glutamine-hydrolysing)
   2 ATP + L-Glutamine + H2O + Bicarbonate -> 2 ADP + Carbamoyl phosphate + L-Glutamate + 2 H+ + Phosphate  (cytosol)
   Genes: k141_70_50 and k141_70_51

20. Ornithine carbamoyltransferase
   Carbamoyl phosphate + Ornithine <-> L-Citrulline + H+ + Phosphate  (cytosol)
   Genes: k141_66_2

21. Aminopeptidase
   Gly glu L + H2O <-> L-Glutamate + Glycine  (cytosol)
   Genes: k141_34_64

22. Ornithine transacetylase, EC 2.3.1.35
   N2-Acetyl-L-ornithine + L-Glutamate <-> N-Acetyl-L-glutamate + Ornithine  (cytosol)
   Genes: k141_25_67

23. Acetylglutamate kinase
   N-Acetyl-L-glutamate + ATP -> N-Acetyl-L-glutamyl 5-phosphate + ADP  (cytosol)
   Genes: k141_25_66

24. Aminopeptidase
   Gly-Met + H2O <-> Glycine + L-Methionine  (cytosol)
   Genes: k141_34_64

25. Gly-Cys aminopeptidase
   Gly-Cys + H2O <-> L-Cysteine + Glycine + H+  (cytosol)
   Genes: k141_34_64

26. Gly-Phe aminopeptidase
   Gly-Phe + H2O <-> Glycine + L-Phenylalanine + H+  (cytosol)
   Genes: k141_34_64

27. Gly-Try aminopeptidase
   Gly-Tyr + H2O <-> Glycine + L-Tyrosine + H+  (cytosol)
   Genes: k141_34_64

28. Pyridoxal-5-phosphate synthase
   Glyceraldehyde 3-phosphate + L-Glutamine + Alpha-D-Ribose 5-phosphate -> L-Glutamate + 3 H2O + H+ + Phosphate + Pyridoxal 5'-phosphate  (cytosol)
   Genes: k141_26_10 or (k141_26_10 and k141_26_11)

29. Pyridoxal-5-phosphate synthase
   Glyceraldehyde 3-phosphate + L-Glutamine + D-Ribulose 5-phosphate -> L-Glutamate + 3 H2O + H+ + Phosphate + Pyridoxal 5'-phosphate  (cytosol)
   Genes: k141_26_10 and k141_26_11

30. Phospho-threonine phosphatase
   H2O + L-Threonine O-3-phosphate <-> Phosphate + L-Threonine  (cytosol)
   Genes: k141_70_161

31. Aminopeptidase
   Gly pro L C7H12N2O3 + H2O -> Glycine + H+ + L-Proline  (cytosol)
   Genes: k141_34_64

32. Aminopeptidase
   H2O + Proline-histidine-glutamine tripeptide -> L-Glutamate + L-Histidine + L-Proline  (cytosol)
   Genes: k141_34_64

33. Aminopeptidase
   H2O + Lysine-glutamine-glycine tripeptide -> L-Glutamate + Glycine + L-Lysine  (cytosol)
   Genes: k141_34_64

34. Aminopeptidase
   Glycine-glycine-glutamine tripeptide + H2O -> L-Glutamine + 2 Glycine  (cytosol)
   Genes: k141_34_64

35. Aminopeptidase
   H2O + Serine-glutamine-glycine tripeptide -> L-Glutamate + Glycine + L-Serine  (cytosol)
   Genes: k141_34_64

36. Aspartate-semialdehyde dehydrogenase
   4-Phospho-L-aspartate + NADPH + H+ <-> L-Aspartate 4-semialdehyde + NADP+ + Phosphate  (cytosol)
   Genes: k141_25_132

37. Cystathionine gamma-lyase
   O-Acetyl-L-serine + L-Homocysteine -> Acetate + L-Cystathionine + H+  (cytosol)
   Genes: k141_72_19

38. 3-deoxy-D-arabino-heptulosonate 7-phosphate synthetase
   D-Erythrose 4-phosphate + H2O + Phosphoenolpyruvate -> 2-Dehydro-3-deoxy-D-arabino-heptonate 7-phosphate + Phosphate  (cytosol)
   Genes: k141_40_14

39. 3-dehydroquinate synthase
   2-Dehydro-3-deoxy-D-arabino-heptonate 7-phosphate -> 3-Dehydroquinate + Phosphate  (cytosol)
   Genes: k141_40_12

40. Homoserine kinase
   ATP + L-Homoserine -> ADP + O-Phospho-L-homoserine + H+  (cytosol)
   Genes: k141_25_135

41. L-Histidinol NAD oxidoreductase
   L-Histidinol + NAD+ -> H+ + L-Histidinal + NADH  (cytosol)
   Genes: k141_37_51

42. L-Histidinal NAD oxidoreductase
   H2O + L-Histidinal + NAD+ -> 2 H+ + L-Histidine + NADH  (cytosol)
   Genes: k141_37_51

43. Phosphoribosyl-ATP pyrophosphatase
   H2O + 1-(5-Phosphoribosyl)-ATP -> Diphosphate + 1-(5-Phosphoribosyl)-AMP + H+  (cytosol)
   Genes: k141_37_45

44. 3-phosphoshikimate 1-carboxyvinyltransferase
   Phosphoenolpyruvate + Shikimate 5-phosphate <-> 5-O-(1-Carboxyvinyl)-3-phosphoshikimate + Phosphate  (cytosol)
   Genes: k141_40_11

45. Chorismate synthase
   5-O-(1-Carboxyvinyl)-3-phosphoshikimate -> Chorismate + Phosphate  (cytosol)
   Genes: k141_40_10

46. 2 oxobutanoyl coa phosphotransacetylation
   2-Methylbutanoyl-CoA + Phosphate -> 2 methylbutanoyl p + CoA  (cytosol)
   Genes: k141_65_9

47. 2 methylbutanoyl p acyl kinase
   2 methylbutanoyl p + ADP -> 2 methyl butanoic acid + ATP  (cytosol)
   Genes: k141_65_10

48. Isovaleryl coa phosphotransacetylation
   Isovaleryl-CoA + Phosphate -> CoA + Isovaleryl phosphate  (cytosol)
   Genes: k141_65_9

49. Isovaleryl p acyl kinase
   ADP + Isovaleryl phosphate -> 3 methylbutanoic acid + ATP  (cytosol)
   Genes: k141_65_10

50. Isobutyryl phosphotransacetylase
   Isobutyryl-CoA + Phosphate -> CoA + Isobutyryl phosphate  (cytosol)
   Genes: k141_65_9

51. Isobutyryl p acyl kinase
   ADP + Isobutyryl phosphate -> 2 methylpropanoic acid + ATP  (cytosol)
   Genes: k141_65_10

52. 2 methylpropanoic acid transport H symport
   2 methylpropanoic acid [cytosol] + H+ [cytosol] <-> 2 methylpropanoic acid [extracellular space] + H+ [extracellular space]

53. Phenylpyruvate oxidation chemical
   O2 + Phenylpyruvate -> Benzaldehyde + H+ + Oxalate  (cytosol)